Cardiolipin Biosynthesis CL(16:0/20:0/i-21:0/i-22:0) (SMP0206979)

Organism: Homo sapiens
Category: Metabolite Pathway / Metabolic

Summary:
Cardiolipin (CL) is an important component of the inner mitochondrial membrane where it constitutes about 20% of the total lipid composition. It is essential for the optimal function of numerous enzymes that are involved in mitochondrial energy metabolism (Wikipedia). Cardiolipin biosynthesis occurs mainly in the mitochondria, but there also exists an alternative synthesis route for CDP-diacylglycerol that takes place in the endoplasmic reticulum. This second route may supplement this pathway. All membrane-localized enzymes are coloured dark green in the image. First, dihydroxyacetone phosphate (or glycerone phosphate) from glycolysis is used by the cytosolic enzyme glycerol-3-phosphate dehydrogenase [NAD(+)] to synthesize sn-glycerol 3-phosphate. Second, the mitochondrial outer membrane enzyme glycerol-3-phosphate acyltransferase esterifies an acyl-group to the sn-1 position of sn-glycerol 3-phosphate to form 1-acyl-sn-glycerol 3-phosphate (lysophosphatidic acid or LPA). Third, the enzyme 1-acyl-sn-glycerol-3-phosphate acyltransferase converts LPA into phosphatidic acid (PA or 1,2-diacyl-sn-glycerol 3-phosphate) by esterifying an acyl-group to the sn-2 position of the glycerol backbone. PA is then transferred to the inner mitochondrial membrane to continue cardiolipin synthesis. Fourth, magnesium-dependent phosphatidate cytidylyltransferase catalyzes the conversion of PA into CDP-diacylglycerol. Fifth, CDP-diacylglycerol--glycerol-3-phosphate 3-phosphatidyltransferase synthesizes phosphatidylglycerophosphate (PGP). Sixth, phosphatidylglycerophosphatase and protein-tyrosine phosphatase dephosphorylates PGP to form phosphatidylglycerol (PG). Last, cardiolipin synthase catalyzes the synthesis of cardiolipin by transferring a phosphatidyl group from a second CDP-diacylglycerol to PG. It requires a divalent metal cation cofactor.

Proteins:
Glycerol-3-phosphate dehydrogenase [NAD(+)], cytoplasmic (GPD1, P21695); 1-Acyl-sn-glycerol-3-phosphate acyltransferase epsilon (AGPAT5, Q9NUQ2); Phosphatidate cytidylyltransferase 2 (CDS2, O95674); CDP-diacylglycerol--glycerol-3-phosphate 3-phosphatidyltransferase, mitochondrial (PGS1, Q32NB8); Phosphatidylglycerophosphatase and protein-tyrosine phosphatase 1 (PTPMT1, Q8WUK0); Cardiolipin synthase (CRLS1, Q9UJA2); Glycerol-3-phosphate acyltransferase

Genes in the diagram:
GPAM

Metabolites:
CDP-DG(16:0/20:0); CDP-DG(i-21:0/i-22:0); Coenzyme A; Cytidine monophosphate; Cytidine triphosphate; Dihydroxyacetone phosphate; Eicosanoyl-CoA; Glycerol 3-phosphate; Hydrogen Ion; LysoPA(16:0/0:0); NAD; NADH; PA(16:0/20:0); PG(16:0/16:0); PGP(16:0/20:0); Phosphate; Pyrophosphate; Water

Reactions among these elements:
1. Dihydroxyacetone phosphate + NADH => Glycerol 3-phosphate + NAD; catalyst: Glycerol-3-phosphate dehydrogenase [NAD(+)], cytoplasmic (GPD1)
2. CDP-DG(16:0/20:0) + Glycerol 3-phosphate => PGP(16:0/20:0) + Cytidine monophosphate; catalyst: CDP-diacylglycerol--glycerol-3-phosphate 3-phosphatidyltransferase, mitochondrial
3. LysoPA(16:0/0:0) + Eicosanoyl-CoA => Coenzyme A + PA(16:0/20:0); catalyst: 1-Acyl-sn-glycerol-3-phosphate acyltransferase epsilon

References:
PMID 16678169, PMID 21173190, PMID 22409430, PMID 18238778, PMID 16460752, PMID 24549054, PMID 7772607, PMID 14702039, PMID 17974005